Nicotinate and nicotinamide metabolism in Clostridium sp. C105KSO13
Subsystem of 1776045.0 (lanl/friendlyNets), a genome-scale metabolic model of Clostridium sp. C105KSO13. It holds 11 reactions and 8 genes.
The model file names no subsystems; reactions are grouped by the subsystem or pathway that their identifiers have in BiGG, VMH, KEGG or MetaCyc, so a group may be only a fragment of its pathway.

1. N-Ribosylnicotinamide:orthophosphate ribosyltransferase, EC 2.4.2.1
   N-Ribosylnicotinamide + Phosphate ⇌ Nicotinamide + H+ + Ribose 1-phosphate  (cytosol)
   Genes: WP_089984258.1

2. Nicotinate D-ribonucleoside:orthophosphate ribosyltransferase, EC 2.4.2.1
   Nicotinate D-ribonucleoside + Phosphate ⇌ H+ + Niacin + Ribose 1-phosphate  (cytosol)
   Genes: WP_089984258.1

3. nicotinic acid mononucleotide pyrophosphorylase, EC 2.4.2.11, 6.3.4.21
   Niacin + H2O + ATP + PRPP → ADP + Phosphate + PPi + H+ + Nicotinate ribonucleotide  (cytosol)
   Genes: WP_089982863.1

4. Nicotinamide-D-ribonucleotide amidohydrolase, EC 3.5.1.42
   Nicotinamide ribonucleotide + H2O ⇌ Nicotinate ribonucleotide + NH3  (cytosol)
   Genes: WP_089984276.1

5. ATP:nicotinamide-nucleotide adenylyltransferase, EC 2.7.7.1, 2.7.7.18
   ATP + Nicotinate ribonucleotide ⇌ Deamido-NAD + PPi  (cytosol)
   Genes: WP_089985538.1

6. deamido-NAD+:ammonia ligase (AMP-forming), EC 6.3.1.5, 6.3.5.1
   ATP + NH3 + Deamido-NAD → NAD + PPi + AMP + 2 H+  (cytosol)
   Genes: WP_089984009.1

7. Nicotinate D-ribonucleotide:diphosphate phosphoribosyltransferase, EC 2.4.2.11
   PPi + Nicotinate ribonucleotide ⇌ PRPP + Niacin  (cytosol)
   Genes: WP_089982863.1

8. NAD+ phosphohydrolase, EC 3.6.1.22, 3.6.1.9
   H2O + NAD → AMP + 2 H+ + Nicotinamide ribonucleotide  (cytosol)
   Genes: WP_089984819.1

9. ATP:nicotinamide-nucleotide adenylyltransferase, EC 2.7.7.1, 2.7.7.18
   ATP + Nicotinamide ribonucleotide → NAD + PPi  (cytosol)
   Genes: WP_089982492.1 or WP_089985538.1

10. ATP:NAD+ 2'-phosphotransferase, EC 2.7.1.23
   ATP + NAD → NADP + ADP + H+  (cytosol)
   Genes: WP_089984370.1

11. nicotinate D-ribonucleoside ribohydrolase
   H2O + Nicotinate D-ribonucleoside → H+ + D-Ribose + Niacin  (cytosol)